One subsystem of MALME_3M (SysBioChalmers/EnzymeConstrained_humanModels), a genome-scale metabolic model of Homo sapiens: 24 reactions and 46 genes.

reaction | equation | compartment | EC | gene rule | PMID
HMR_4239 | 2-oxoadipate + CoA + NAD+ => CO2 + glutaryl-CoA + NADH | mitochondria | 1.2.4.2 | DLD and OGDH and DLST | 10676873
HMR_4596 | 2-oxoadipate + glutamate <=> AKG + L-2-aminoadipate | cytosol | 2.6.1.39 | AADAT | 8087205
HMR_6979 | AKG + N6,N6,N6-trimethyl-L-lysine + O2 => 3-hydroxy-N6,N6,N6-trimethyl-L-lysine + CO2 + succinate | cytosol | 1.14.11.8 | TMLHE | -
HMR_6980 | 3-hydroxy-N6,N6,N6-trimethyl-L-lysine + H+ => 4-trimethylammoniobutanal + glycine | cytosol | 2.1.2.1 | SHMT2 | -
HMR_6981 | 4-trimethylammoniobutanal + H2O + NAD+ => gamma-butyrobetaine + 2 H+ + NADH | cytosol | 1.2.1.47 | ALDH9A1 | -
HMR_6982 | AKG + gamma-butyrobetaine + O2 => CO2 + L-carnitine + succinate | cytosol | 1.4.11.1 | BBOX1 | -
HMR_4599 | 2-oxoadipate + H+ + lipoamide => CO2 + S-glutaryldihydrolipoamide | mitochondria | 1.2.4.2 | OGDH or DHTKD1 or OGDHL | 10676873
HMR_6415 | CoA + S-glutaryldihydrolipoamide => dihydrolipoamide + glutaryl-CoA | mitochondria | 2.3.1.61 | DLST | 9620315
HMR_4740 | 1-piperideine-6-carboxylate + H+ + H2O <=> 2-aminoadipate 6-semialdehyde | cytosol | 1.14.17.1 | MOXD1 | 3443096, 7759508, 9763470
HMR_4737 | 2-aminoadipate 6-semialdehyde + H2O + NAD+ => 2 H+ + L-2-aminoadipate + NADH | cytosol | 1.2.1.31 | ALDH7A1 | 2160277
HMR_8025 | [protein]-L-lysine + SAM => H+ + histone-N6-methyl-L-lysine + SAH | nucleus | 2.1.1.43 | (KMT2C and KMT2B) or (KMT2C and KMT2D) or KMT2E or SETD1A or SUV39H1 or DOT1L or EZH2 or EZH1 or NSD2 or KMT5B or ASH1L or KMT2A or KMT5C or SETDB2 or SETD1B or SETDB1 or ENSG00000145391 or NSD3 or SUV39H2 or NSD1 or SETMAR or EHMT1 or SETD2 or KMT5A or EHMT2 | -
HMR_8026 | histone-N6-methyl-L-lysine + SAM => [protein]-N6,N6-dimethyl-L-lysine + H+ + SAH | nucleus | 2.1.1.43 | (KMT2C and KMT2B) or (KMT2C and KMT2D) or KMT2E or SETD1A or SUV39H1 or DOT1L or EZH2 or EZH1 or NSD2 or KMT5B or ASH1L or KMT2A or KMT5C or SETDB2 or SETD1B or SETDB1 or ENSG00000145391 or NSD3 or SUV39H2 or NSD1 or SETMAR or EHMT1 or SETD2 or KMT5A or EHMT2 | -
HMR_8027 | [protein]-N6,N6-dimethyl-L-lysine + SAM => [protein]-N6,N6,N6-trimethyl-L-lysine + H+ + SAH | nucleus | 2.1.1.43 | (KMT2C and KMT2B) or (KMT2C and KMT2D) or KMT2E or SETD1A or SUV39H1 or DOT1L or EZH2 or EZH1 or NSD2 or KMT5B or ASH1L or KMT2A or KMT5C or SETDB2 or SETD1B or SETDB1 or ENSG00000145391 or NSD3 or SUV39H2 or NSD1 or SETMAR or EHMT1 or SETD2 or KMT5A or EHMT2 | -
HMR_8029 | [protein]-N6,N6,N6-trimethyl-L-lysine + H2O => H+ + N6,N6,N6-trimethyl-L-lysine + [protein] | endoplasmic reticulum | 3.4.21.89, 3.4.-.- | SPCS1 and SPCS2 and SPCS3 and SEC11A and SEC11C | -
HMR_4288 | AKG + H+ + lysine + NADPH => H2O + NADP+ + saccharopine | mitochondria | 1.5.1.8 | AASS | -
HMR_4667 | H2O + NAD+ + saccharopine => 2-aminoadipate 6-semialdehyde + glutamate + H+ + NADH | mitochondria | 1.5.1.9 | AASS or SCCPDH | 235294, 4774398
HMR_4739 | 2-aminoadipate 6-semialdehyde + H2O + NAD+ => 2 H+ + L-2-aminoadipate + NADH | mitochondria | 1.2.1.31 | ALDH7A1 | -
HMR_4597 | 2-oxoadipate + glutamate <=> AKG + L-2-aminoadipate | mitochondria | 2.6.1.39 | AADAT | 8087205
HMR_4668 | H2O + NADP+ + saccharopine => 2-aminoadipate 6-semialdehyde + glutamate + H+ + NADPH | mitochondria | 1.5.1.10 | AASS | 2117549
HMR_6974 | [protein] + lysine => [protein]-L-lysine + H2O | cytosol | - | - | -
HMR 6975 | [protein]-L-lysine + SAM => [protein]-N6-methyl-L-lysine + H+ + SAH | cytosol | 2.1.1.43 | (KMT2C and KMT2B) or (KMT2C and KMT2D) or KMT2E or SETD1A or SUV39H1 or DOT1L or NSD2 or KMT5B or ASH1L or KMT2A or KMT5C or SETDB2 or SETD1B or SETDB1 or ENSG00000145391 or NSD3 or SUV39H2 or NSD1 or SETMAR or EHMT1 or SETD2 or KMT5A or SMYD3 or EHMT2 | -
S-Adenosyl-L-Methionine:Cytochrome-C-L-Lysine N6-Methyltransferase | [protein]-N6-methyl-L-lysine + SAM => [protein]-N6,N6-dimethyl-L-lysine + H+ + SAH | cytosol | 2.1.1.43 | (KMT2C and KMT2B) or (KMT2C and KMT2D) or KMT2E or SETD1A or SUV39H1 or DOT1L or NSD2 or KMT5B or ASH1L or KMT2A or KMT5C or SETDB2 or SETD1B or SETDB1 or ENSG00000145391 or NSD3 or SUV39H2 or NSD1 or SETMAR or EHMT1 or SETD2 or KMT5A or SMYD3 or EHMT2 | -
S-Adenosyl-L-Methionine:Cytochrome-C-L-Lysine N6-Methyltransferase | [protein]-N6,N6-dimethyl-L-lysine + SAM => [protein]-N6,N6,N6-trimethyl-L-lysine + H+ + SAH | cytosol | 2.1.1.43 | (KMT2C and KMT2B) or (KMT2C and KMT2D) or KMT2E or SETD1A or SUV39H1 or DOT1L or NSD2 or KMT5B or ASH1L or KMT2A or KMT5C or SETDB2 or SETD1B or SETDB1 or ENSG00000145391 or NSD3 or SUV39H2 or NSD1 or SETMAR or EHMT1 or SETD2 or KMT5A or SMYD3 or EHMT2 | -
Signal Peptidase I | [protein]-N6,N6,N6-trimethyl-L-lysine + H2O => [protein] + H+ + N6,N6,N6-trimethyl-L-lysine | cytosol | 3.4.21.89, 3.4.-.- | SPCS1 and SPCS2 and SPCS3 and SEC11A and SEC11C | -

Genes: DLD, OGDH, DLST, AASS, AADAT, DHTKD1, OGDHL, SCCPDH, ALDH7A1, MOXD1, KMT2C, KMT2B, KMT2D, KMT2E, SETD1A, SUV39H1, DOT1L, NSD2, KMT5B, ASH1L, KMT2A, KMT5C, SETDB2, SETD1B, SETDB1, ENSG00000145391, NSD3, SUV39H2, NSD1, SETMAR, EHMT1, SETD2, KMT5A, SMYD3, EHMT2, SPCS1, SPCS2, SPCS3, SEC11A, SEC11C, TMLHE, SHMT2, ALDH9A1, BBOX1, EZH2, EZH1

Subsystem: Lysine metabolism